"Riboflavin metabolism" in an organism or community that the file does not name
Subsystem of iPfu, Genome-scale metabolic model of Pyrococcus furiosus Strain DSM 3638 (zhanglab/GEM-iPfu), a genome-scale metabolic model of an organism or community that the file does not name. It holds 3 reactions and 1 gene.

reaction | equation | compartment | EC | gene rule | PMID
2,5-Diamino-6-hydroxy-4-(5-phosphoribosylamino)-pyrimidine 2-aminohydrolase | H2O + 2,5-Diamino-6-(5-phospho-D-ribosylamino)pyrimidin-4(3H)-one <=> Ammonia + 5-Amino-6-(5'-phosphoribosylamino)uracil | cytosol | 3.5.4.26 | PF0062 | -
5-amino-6-(5-phosphoribitylamino)uracil:NADP+ 1-oxidoreductase | NADPH + Proton (H+) + 5-Amino-6-(5'-phosphoribosylamino)uracil <=> NADP + 5-Amino-6-(5'-phospho-D-ribitylamino)uracil | cytosol | 1.1.1.193 | PF0062 | -
5-amino-6-(5-phospho-D-ribitylamino)uracil phosphohydrolase | H2O + 5-Amino-6-(5'-phospho-D-ribitylamino)uracil <=> Phosphate + 5-Amino-6-(1-D-ribitylamino)uracil | cytosol | 3.1.3.104 | - | -